Lactobacillus plantarum strain Lp790 (Tjmoutinho/Lactobacillus): Tryptophan metabolism
Organism: Lactiplantibacillus plantarum
4 reactions and 5 genes.
The model file names no subsystems; reactions are grouped by the subsystem or pathway that their identifiers have in BiGG, VMH, KEGG or MetaCyc, so a group may be only a fragment of its pathway.

1. rxn03366 (rxn03366_c), EC 1.2.1.-
   H2O + NADP + 5-(2'-Formylethyl)-4,6-dihydroxypicolinate ⇌ NADPH + 2 H+ + 5-(2'-Carboxyethyl)-4,6-dihydroxypicolinate  (cytosol)
   Genes: 1590_._483_._peg_._496

2. rxn03365 (rxn03365_c), EC 1.2.1.-
   H2O + NAD + 5-(2'-Formylethyl)-4,6-dihydroxypicolinate ⇌ NADH + 2 H+ + 5-(2'-Carboxyethyl)-4,6-dihydroxypicolinate  (cytosol)
   Genes: 1590_._483_._peg_._496

3. 2-oxoadipate dehydrogenase complex (rxn01418_c), EC 1.2.4.2, 1.8.1.4, 2.3.1.61
   NAD + CoA + H+ + 2-Oxoadipate ⇌ NADH + CO2 + Glutaryl-CoA  (cytosol)
   Genes: 1590_._483_._peg_._391 or 1590_._483_._peg_._3991 or 1590_._483_._peg_._4264

4. Indole-3-acetamide amidohydrolase (rxn02222_c), EC 3.5.1.4
   H2O + Indole-3-acetamide → NH3 + Indoleacetate  (cytosol)
   Genes: 1590_._483_._peg_._1983

Genes: 1590_._483_._peg_._496, 1590_._483_._peg_._391, 1590_._483_._peg_._3991, 1590_._483_._peg_._4264, 1590_._483_._peg_._1983